One subsystem of Pseudomonas_SEED_model (Waschina/gapseqEval), a genome-scale metabolic model of an organism or community that the file does not name: 6 reactions and 5 genes.
The model file names no subsystems; reactions are grouped by the subsystem or pathway that their identifiers have in BiGG, VMH, KEGG or MetaCyc, so a group may be only a fragment of its pathway.

- ATP + Toxopyrimidine ⇌ ADP + H+ + 4-Amino-5-phosphomethyl-2-methylpyrimidine in the cytosol_0. ATP:4-amino-5-hydroxymethyl-2-methylpyrimidine 5-phosphotransferase (EC 2.7.1.49), encoded by 6666666.524384.peg.4205.
- ATP + H+ + 4-Amino-5-phosphomethyl-2-methylpyrimidine ⇌ ADP + 4-Amino-2-methyl-5-diphosphomethylpyrimidine in the cytosol_0. ATP:4-amino-2-methyl-5-phosphomethylpyrimidine phosphotransferase (EC 2.7.4.7), encoded by 6666666.524384.peg.4205.
- 4-Methyl-5--2-phosphoethyl-thiazole + 4-Amino-2-methyl-5-diphosphomethylpyrimidine ⇌ PPi + Thiamine phosphate in the cytosol_0. 2 methyl 4 amino 5 hydroxymethylpyrimidine diphosphate 4 methyl 5 2 phosphoethyl thiazole 2 methyl 4 aminopyridine 5 methenyltransferase (EC 2.5.1.3), encoded by 6666666.524384.peg.4206.
- ATP + H+ + Thiamine phosphate ⇌ ADP + TPP in the cytosol_0. ATP:thiamin-phosphate phosphotransferase (EC 2.7.4.16), encoded by 6666666.524384.peg.4281.
- Glycine → 3 H+ + Iminoglycine in the cytosol_0. glycine oxidase (EC 1.4.3.19), encoded by 6666666.524384.peg.4794.
- Pyruvate + H+ + Glyceraldehyde3-phosphate → CO2 + 1-deoxy-D-xylulose5-phosphate in the cytosol_0. 1-Deoxy-D-xylulose-5-phosphate pyruvate-lyase (carboxylating) (EC 2.2.1.7), encoded by 6666666.524384.peg.4274.

Genes: 6666666.524384.peg.4206, 6666666.524384.peg.4205, 6666666.524384.peg.4794, 6666666.524384.peg.4274, 6666666.524384.peg.4281

Subsystem: Thiamine metabolism